Cardiolipin Biosynthesis CL(i-14:0/i-15:0/i-12:0/i-22:0) (SMP0062743, PW063698)

Organism: Homo sapiens
Category: Disease

Summary
Cardiolipin (CL) is an important component of the inner mitochondrial membrane where it constitutes about 20% of the total lipid composition. It is essential for the optimal function of numerous enzymes that are involved in mitochondrial energy metabolism. (Wikipedia) Cardiolipin biosynthesis occurs mainly in the mitochondria, but there also exists an alternative synthesis route for CDP-diacylglycerol that takes place in the endoplasmic reticulum. This second route may supplement this pathway. All membrane-localized enzymes are coloured dark green in the image. First, dihydroxyacetone phosphate (or glycerone phosphate) from glycolysis is used by the cytosolic enzyme glycerol-3-phosphate dehydrogenase [NAD(+)] to synthesize sn-glycerol 3-phosphate. Second, the mitochondrial outer membrane enzyme glycerol-3-phosphate acyltransferase esterifies an acyl-group to the sn-1 position of sn-glycerol 3-phosphate to form 1-acyl-sn-glycerol 3-phosphate (lysophosphatidic acid or LPA). Third, the enzyme 1-acyl-sn-glycerol-3-phosphate acyltransferase converts LPA into phosphatidic acid (PA or 1,2-diacyl-sn-glycerol 3-phosphate) by esterifying an acyl-group to the sn-2 position of the glycerol backbone. PA is then transferred to the inner mitochondrial membrane to continue cardiolipin synthesis. Fourth, magnesium-dependent phosphatidate cytidylyltransferase catalyzes the conversion of PA into CDP-diacylglycerol. Fifth, CDP-diacylglycerol--glycerol-3-phosphate 3-phosphatidyltransferase synthesizes phosphatidylglycerophosphate (PGP). Sixth, phosphatidylglycerophosphatase and protein-tyrosine phosphatase dephosphorylates PGP to form phosphatidylglycerol (PG). Last, cardiolipin synthase catalyzes the synthesis of cardiolipin by transferring a phosphatidyl group from a second CDP-diacylglycerol to PG. It requires a divalent metal cation cofactor. Newly synthesized cardiolipins undergo remodeling, a process carried out by the enzyme tafazzin. A mutated tafazzin gene disrupts this post-synthetic remodeling and causes Barth syndrome (BTHS), an X-linked human disease (PMID: 16973164). BTHS patients seem to lack acyl specificity and consequently, many potential cardiolipin species can exist (PMID: 16226238).

Proteins
Phosphatidate cytidylyltransferase 2 (CDS2, O95674); Cardiolipin synthase (CRLS1, Q9UJA2); CDP-diacylglycerol--glycerol-3-phosphate 3-phosphatidyltransferase, mitochondrial (PGS1, Q32NB8); Glycerol-3-phosphate acyltransferase 1, mitochondrial (GPAM, Q9HCL2); Glycerol-3-phosphate dehydrogenase [NAD(+)], cytoplasmic (GPD1, P21695); Phosphatidylglycerophosphatase and protein-tyrosine phosphatase 1 (PTPMT1, Q8WUK0); 1-acyl-sn-glycerol-3-phosphate acyltransferase epsilon (AGPAT5, Q9NUQ2)

Metabolites
CDP-DG(i-12:0/i-22:0); CDP-DG(i-14:0/i-15:0); CL(i-14:0/i-15:0/i-12:0/i-22:0); Coenzyme A; Cytidine monophosphate; Cytidine triphosphate; Dihydroxyacetone phosphate; Glycerol 3-phosphate; Hydrogen Ion; Isopentadecanoyl-CoA; Isotetradecanoyl-CoA; LPA(i-14:0/0:0); NAD; NADH; PA(i-14:0/i-15:0); PG(i-14:0/i-15:0); PGP(i-14:0/i-15:0); Phosphate; Pyrophosphate; Water

Reactions and transport
1. NADH + Dihydroxyacetone phosphate + Hydrogen Ion => NAD + Glycerol 3-phosphate; catalysed by Glycerol-3-phosphate dehydrogenase [NAD(+)], cytoplasmic (GPD1)
2. Isotetradecanoyl-CoA + Glycerol 3-phosphate => Coenzyme A + LPA(i-14:0/0:0); catalysed by Glycerol-3-phosphate acyltransferase 1, mitochondrial (GPAM)
3. LPA(i-14:0/0:0) + Isopentadecanoyl-CoA => Coenzyme A + PA(i-14:0/i-15:0); catalysed by 1-acyl-sn-glycerol-3-phosphate acyltransferase epsilon (AGPAT5)
4. Cytidine triphosphate + PA(i-14:0/i-15:0) => CDP-DG(i-14:0/i-15:0) + Pyrophosphate; catalysed by Phosphatidate cytidylyltransferase 2 (CDS2); EC 2.7.7.41
5. CDP-DG(i-14:0/i-15:0) + Glycerol 3-phosphate => PGP(i-14:0/i-15:0) + Cytidine monophosphate; catalysed by CDP-diacylglycerol--glycerol-3-phosphate 3-phosphatidyltransferase, mitochondrial (PGS1); EC 2.7.8.5
6. PGP(i-14:0/i-15:0) + Water => PG(i-14:0/i-15:0) + Phosphate; catalysed by Phosphatidylglycerophosphatase and protein-tyrosine phosphatase 1 (PTPMT1)
7. PG(i-14:0/i-15:0) + CDP-DG(i-12:0/i-22:0) => Cytidine monophosphate + CL(i-14:0/i-15:0/i-12:0/i-22:0); catalysed by Cardiolipin synthase (CRLS1)

Linked pathways
Glycolysis via Dihydroxyacetone phosphate

References
PMID 16678169, PMID 21173190, PMID 22409430, PMID 18238778, PMID 16460752, PMID 24549054, PMID 7772607, PMID 14702039, PMID 17974005